One subsystem of lane122s000600_bin.5.s (franciscozorrilla/soil_auxo), a genome-scale metabolic model of an organism or community that the file does not name: 23 reactions and 20 genes.
The model file names no subsystems; reactions are grouped by the subsystem or pathway that their identifiers have in BiGG, VMH, KEGG or MetaCyc, so a group may be only a fragment of its pathway.

1. Adenylosuccinate synthase, EC 6.3.4.4
   L-Aspartate + GTP + IMP -> N6-(1,2-Dicarboxyethyl)-AMP + GDP + 2 H+ + Phosphate  (cytosol)

2. Adenylsuccinate lyase, EC 4.3.2.2
   N6-(1,2-Dicarboxyethyl)-AMP <-> AMP + Fumarate  (cytosol)
   Genes: NODE_168_length_2766_cov_1_013016_1

3. Adenylosuccinate lyase, EC 4.3.2.2
   (S)-2-[5-Amino-1-(5-phospho-D-ribosyl)imidazole-4-carboxamido]succinate <-> 5-Amino-1-(5-Phospho-D-ribosyl)imidazole-4-carboxamide + Fumarate  (cytosol)
   Genes: NODE_168_length_2766_cov_1_013016_1

4. Phosphoribosylaminoimidazolecarboxamide formyltransferase, EC 2.1.2.3
   10-Formyltetrahydrofolate + 5-Amino-1-(5-Phospho-D-ribosyl)imidazole-4-carboxamide <-> 5-Formamido-1-(5-phospho-D-ribosyl)imidazole-4-carboxamide + 5,6,7,8-Tetrahydrofolate  (cytosol)
   Genes: NODE_918_length_1544_cov_1_614179_1

5. IMP cyclohydrolase, EC 2.1.2.3, 3.5.4.10
   H2O + IMP <-> 5-Formamido-1-(5-phospho-D-ribosyl)imidazole-4-carboxamide  (cytosol)
   Genes: NODE_918_length_1544_cov_1_614179_1

6. Phosphoribosylglycinamide formyltransferase, EC 2.1.2.2
   10-Formyltetrahydrofolate + N1-(5-Phospho-D-ribosyl)glycinamide <-> N2-Formyl-N1-(5-phospho-D-ribosyl)glycinamide + H+ + 5,6,7,8-Tetrahydrofolate  (cytosol)
   Genes: NODE_117_length_3073_cov_1_340454_3

7. Phosphoribosylformylglycinamidine synthase, EC 6.3.5.3
   ATP + N2-Formyl-N1-(5-phospho-D-ribosyl)glycinamide + L-Glutamine + H2O -> ADP + 2-(Formamido)-N1-(5-phospho-D-ribosyl)acetamidine + L-Glutamate + 2 H+ + Phosphate  (cytosol)
   Genes: NODE_751_length_1708_cov_2_118945_1

8. Phosphoribosylaminoimidazole synthase, EC 6.3.3.1
   ATP + 2-(Formamido)-N1-(5-phospho-D-ribosyl)acetamidine -> ADP + 5-amino-1-(5-phospho-D-ribosyl)imidazole + H+ + Phosphate  (cytosol)
   Genes: NODE_134_length_2932_cov_1_672855_1 or NODE_602_length_1871_cov_1_935897_2

9. Aspartate carbamoyltransferase, EC 2.1.3.2
   L-Aspartate + Carbamoyl phosphate -> N-Carbamoyl-L-aspartate + H+ + Phosphate  (cytosol)
   Genes: NODE_338_length_2245_cov_1_542897_2

10. Dihydroorotase, EC 3.5.2.3
   (S)-Dihydroorotate + H2O <-> N-Carbamoyl-L-aspartate + H+  (cytosol)
   Genes: NODE_65_length_3686_cov_1_569133_2

11. CTP synthase (glutamine), EC 6.3.4.2
   ATP + L-Glutamine + H2O + UTP -> ADP + CTP + L-Glutamate + 2 H+ + Phosphate  (cytosol)
   Genes: NODE_887_length_1585_cov_1_161141_1

12. Dihydoorotic acid dehydrogenase (quinone8)
   (S)-Dihydroorotate + Ubiquinone-8 -> Orotate + Ubiquinol-8  (cytosol)
   Genes: NODE_347_length_2223_cov_1_730196_1

13. Orotate phosphoribosyltransferase, EC 2.4.2.10
   Orotidine 5'-phosphate + Diphosphate <-> Orotate + 5-Phospho-alpha-D-ribose 1-diphosphate  (cytosol)
   Genes: NODE_67_length_3657_cov_1_365922_3

14. Glutamine phosphoribosyldiphosphate amidotransferase, EC 2.4.2.14
   L-Glutamine + H2O + 5-Phospho-alpha-D-ribose 1-diphosphate -> L-Glutamate + Diphosphate + 5-Phospho-beta-D-ribosylamine  (cytosol)
   Genes: NODE_1089_length_943_cov_1_090069_2 or NODE_329_length_2253_cov_1_854320_1

15. Phosphoribosylglycinamide synthase, EC 6.3.4.13
   ATP + Glycine + 5-Phospho-beta-D-ribosylamine <-> ADP + N1-(5-Phospho-D-ribosyl)glycinamide + H+ + Phosphate  (cytosol)
   Genes: NODE_938_length_1522_cov_1_287197_2

16. GAR transformylase-T, EC 2.1.2.-
   ATP + Formate + N1-(5-Phospho-D-ribosyl)glycinamide -> ADP + N2-Formyl-N1-(5-phospho-D-ribosyl)glycinamide + H+ + Phosphate  (cytosol)
   Genes: NODE_467_length_2038_cov_1_884243_2

17. Dihydroorotic acid (menaquinone-8)
   (S)-Dihydroorotate + Menaquinone 8 -> Menaquinol 8 + Orotate  (cytosol)
   Genes: NODE_347_length_2223_cov_1_730196_1

18. IMP dehydrogenase, EC 1.1.1.205
   H2O + IMP + NAD+ -> H+ + NADH + Xanthosine 5'-phosphate  (cytosol)
   Genes: NODE_587_length_1881_cov_2_543792_3 or NODE_843_length_1622_cov_1_469256_1 or NODE_84_length_3424_cov_1_685987_4

19. GMP synthase, EC 6.3.5.2
   ATP + Ammonium + Xanthosine 5'-phosphate -> AMP + GMP + 2 H+ + Diphosphate  (cytosol)

20. Guanylate kinase  GMPdATP, EC 2.7.4.8
   DATP + GMP <-> DADP + GDP  (cytosol)
   Genes: NODE_1051_length_1224_cov_1_268527_2

21. Orotidine-5'-phosphate decarboxylase, EC 4.1.1.23
   H+ + Orotidine 5'-phosphate -> CO2 + UMP  (cytosol)
   Genes: NODE_1_length_10163_cov_1_537973_2

22. Phosphoribosylaminoimidazolesuccinocarboxamide synthase, EC 6.3.2.6
   5-amino-1-(5-phospho-D-ribosyl)imidazole-4-carboxylate + L-Aspartate + ATP -> (S)-2-[5-Amino-1-(5-phospho-D-ribosyl)imidazole-4-carboxamido]succinate + ADP + H+ + Phosphate  (cytosol)

23. YUMP synthetase
   Alpha-D-Ribose 5-phosphate + Uracil <-> H2O + Pseudouridine 5 phosphate  (cytosol)

Genes: NODE_168_length_2766_cov_1_013016_1, NODE_918_length_1544_cov_1_614179_1, NODE_338_length_2245_cov_1_542897_2, NODE_887_length_1585_cov_1_161141_1, NODE_347_length_2223_cov_1_730196_1, NODE_65_length_3686_cov_1_569133_2, NODE_117_length_3073_cov_1_340454_3, NODE_467_length_2038_cov_1_884243_2, NODE_1051_length_1224_cov_1_268527_2, NODE_1089_length_943_cov_1_090069_2, NODE_329_length_2253_cov_1_854320_1, NODE_587_length_1881_cov_2_543792_3, NODE_843_length_1622_cov_1_469256_1, NODE_84_length_3424_cov_1_685987_4, NODE_1_length_10163_cov_1_537973_2, NODE_67_length_3657_cov_1_365922_3, NODE_938_length_1522_cov_1_287197_2, NODE_134_length_2932_cov_1_672855_1, NODE_602_length_1871_cov_1_935897_2, NODE_751_length_1708_cov_2_118945_1

Subsystem: Purine and Pyrimidine Biosynthesis